limonene degradation IV (anaerobic) in an organism or community that the file does not name
Subsystem of MAG4 (Sahak212/metabolic_models), a genome-scale metabolic model of an organism or community that the file does not name. It holds 24 reactions and 2 genes.

1. 2,5-dioxopentanoate:NADP+ 5-oxidoreductase (rxn00196_c0), EC 1.2.1.3, 1.1.1.70
   H2O + NADP + 2,5-Dioxopentanoate ⇌ 2 H+ + 2-Oxoglutarate + NADPH  (cytosol)
   Genes: contig_2_268460_271009
   KEGG R00264; MetaNetX MNXR106443

2. 3-aminopropanal:NAD+ oxidoreductase (rxn00653_c0), EC 1.2.1.3, 1.1.1.70
   2 H+ + NADH + beta-Alanine ⇌ H2O + NAD + 3-Aminopropanal  (cytosol)
   Genes: contig_2_268460_271009
   KEGG R00904; MetaNetX MNXR95748

3. D-Glyceraldehyde:NAD+ oxidoreductase (rxn01286_c0), EC 1.2.1.3, 1.1.1.70
   H2O + NAD + D-Glyceraldehyde → 2 H+ + NADH + Glycerate  (cytosol)
   Genes: contig_2_268460_271009
   KEGG R01752; MetaNetX MNXR100310

4. 4-Aminobutyraldehyde:NAD+ oxidoreductase (rxn01459_c0), EC 1.2.1.3, 1.1.1.70
   H2O + NADP + 4-Aminobutanal → 2 H+ + NADPH + GABA  (cytosol)
   Genes: contig_2_268460_271009
   KEGG R01986; MetaNetX MNXR94991

5. 4-aminobutanal:NAD+ 1-oxidoreductase (rxn01851_c0), EC 1.2.1.3, 1.1.1.70
   H2O + NAD + 4-Aminobutanal → 2 H+ + NADH + GABA  (cytosol)
   Genes: contig_2_268460_271009
   KEGG R02549; MetaNetX MNXR95191

6. Indole-3-acetaldehyde:NAD+ oxidoreductase (rxn01937_c0), EC 1.2.1.3, 1.1.1.70
   H2O + NAD + Indoleacetaldehyde ⇌ 2 H+ + NADH + Indoleacetate  (cytosol)
   Genes: contig_2_268460_271009
   KEGG R02678; MetaNetX MNXR95744

7. 2-Propyn-1-al:NAD+ oxidoreductase (rxn02106_c0), EC 1.2.1.3, 1.1.1.70
   H2O + NAD + 2-Propyn-1-al ⇌ 2 H+ + NADH + Propynoate  (cytosol)
   Genes: contig_2_268460_271009
   KEGG R02940; MetaNetX MNXR107839

8. D-Glucuronolactone:NAD+ oxidoreductase (rxn02122_c0), EC 1.2.1.3, 1.1.1.70
   2 H2O + NAD + Glucurone → 3 H+ + NADH + D-Glucarate  (cytosol)
   Genes: contig_2_268460_271009
   KEGG R02957; MetaNetX MNXR95753

9. 4-Trimethylammoniobutanal:NAD+ 1-oxidoreductase (rxn02350_c0), EC 1.2.1.3, 1.1.1.70
   H2O + NAD + 4-Trimethylammoniobutanal ⇌ 2 H+ + NADH + gamma-butyrobetaine  (cytosol)
   Genes: contig_2_268460_271009
   KEGG R03283; MetaNetX MNXR108074

10. 3,4-Dihydroxyphenylacetaldehyde:NAD+ oxidoreductase (rxn02364_c0), EC 1.2.1.3, 1.1.1.70
   H2O + NAD + Protocatechuatealdehyde ⇌ 2 H+ + NADH + Homoprotocatechuate  (cytosol)
   Genes: contig_2_268460_271009
   KEGG R03300; MetaNetX MNXR94831

11. (S)-Methylmalonate semialdehyde:NAD+ oxidoreductase (rxn02729_c0), EC 1.2.1.3, 1.1.1.70
   H2O + NAD + 3-Oxo-2-methylpropanoate ⇌ 2 H+ + NADH + Methylmalonate  (cytosol)
   Genes: contig_2_268460_271009

12. Perillyl-alcohol:NAD+ oxidoreductase (rxn02772_c0), EC 1.1.1.144
   NAD + Perillyl alcohol ⇌ H+ + NADH + Perillaldehyde  (cytosol)
   Genes: contig_4_450649_451989
   KEGG R03945; MetaNetX MNXR108546

13. Aldehyde:NAD+ oxidoreductase (rxn04234_c0), EC 1.2.1.3, 1.1.1.70
   H2O + NAD + Perillaldehyde ⇌ 2 H+ + NADH + Perillic acid  (cytosol)
   Genes: contig_2_268460_271009
   KEGG R06366; MetaNetX MNXR110183

14. Imidazole acetaldehyde:NAD+ oxidoreductase (rxn02853_c0), EC 1.2.1.3, 1.1.1.70
   H2O + NAD + Imidazole acetaldehyde ⇌ 2 H+ + NADH + 4-Imidazoleacetate  (cytosol)
   Genes: contig_2_268460_271009
   KEGG R04065; MetaNetX MNXR95745

15. 3alpha,7alpha-Dihydroxy-5beta-cholestan-26-al:NAD+ oxidoreductase (rxn03106_c0), EC 1.2.1.3, 1.1.1.70
   H2O + NAD + 3alpha,7alpha-Dihydroxy-5beta-cholestan-26-al ⇌ 2 H+ + NADH + 3alpha,7alpha-Dihydroxy-5beta-cholestanate  (cytosol)
   Genes: contig_2_268460_271009
   KEGG R04506; MetaNetX MNXR108934

16. 3,4-Dihydroxymandelaldehyde:NAD+ oxidoreductase (rxn03335_c0), EC 1.2.1.3, 1.1.1.70
   H2O + NAD + 3,4-Dihydroxymandelaldehyde ⇌ 2 H+ + NADH + Dihydroxymandelic acid  (cytosol)
   Genes: contig_2_268460_271009
   KEGG R04882; MetaNetX MNXR109188

17. 3-Methoxy-4-hydroxyphenylglycolaldehyde:NAD+ oxidoreductase (rxn03343_c0), EC 1.2.1.3, 1.1.1.70
   H2O + NAD + 3-Methoxy-4-hydroxyphenylglycolaldehyde ⇌ 2 H+ + NADH + Vanillylmandelic acid  (cytosol)
   Genes: contig_2_268460_271009
   KEGG R04891; MetaNetX MNXR109196

18. 5-Hydroxyindoleacetaldehyde:NAD+ oxidoreductase (rxn03354_c0), EC 1.2.1.3, 1.1.1.70
   H2O + NAD + 5-Hydroxyindoleacetaldehyde ⇌ 2 H+ + NADH + 5-Hydroxyindoleacetate  (cytosol)
   Genes: contig_2_268460_271009
   KEGG R04903; MetaNetX MNXR109205

19. N4-Acetylaminobutanal:NAD+ oxidoreductase (rxn03423_c0), EC 1.2.1.3, 1.1.1.70
   H2O + NAD + N4-Acetylaminobutanal ⇌ 2 H+ + NADH + 4-Acetamidobutanoate  (cytosol)
   Genes: contig_2_268460_271009
   KEGG R05050; MetaNetX MNXR101805

20. Chloroacetaldehyde:NAD+ oxidoreductase (rxn03598_c0), EC 1.2.1.3, 1.1.1.70
   H2O + NAD + 2-Chloroethanal ⇌ 2 H+ + NADH + Chloroacetic acid  (cytosol)
   Genes: contig_2_268460_271009
   KEGG R05286; MetaNetX MNXR109457

21. 1-octanal dehydrogenase (NAD+) (rxn09975_c0), EC 1.2.1.3, 1.1.1.70
   H2O + NAD + octanal ⇌ 2 H+ + NADH + octanoate  (cytosol)
   Genes: contig_2_268460_271009
   MetaNetX MNXR95760

22. fatty aldehyde dehydrogenase (rxn19124_c0), EC 1.2.1.3, 1.1.1.70
   H2O + NAD + 1-Octanal ⇌ 2 H+ + NADH + octanoate  (cytosol)
   Genes: contig_2_268460_271009

23. 3-Butyn-1-al:NAD+ oxidoreductase (rxn33160_c0), EC 1.2.1.3, 1.1.1.70
   H2O + NAD + 3-Butyn-1-al ⇌ 2 H+ + NADH + 3-Butynoate  (cytosol)
   Genes: contig_2_268460_271009

24. ALDEHYDE DEHYDROGENASE (rxn38862_c0), EC 1.2.1.3, 1.1.1.70
   H2O + NAD + 2-Oxopropanal → 2 H+ + Pyruvate + NADH  (cytosol)
   Genes: contig_2_268460_271009